A KEGG organism pathway
Organism: Escherichia coli O157:H7 Sakai (EHEC) (Prokaryotes > Bacteria > Enterobacteria > Escherichia)
The steps and any description are KEGG's general ones. This genome's genes are matched to them by orthology.

[Genes]
ppiA (ECs_4214): peptidyl-prolyl cis-trans isomerase A [K03767; EC 5.2.1.8]

The pathway described above: Viral life cycle - HIV-1 - Escherichia coli O157:H7 Sakai (EHEC)
KEGG pathway ecs03250
Class: Genetic Information Processing > Information processing in viruses
